Path2Models BMID000000141231: Biosynthesis of ansamycins
Organism: Bifidobacterium dentium (strain ATCC 27534 / DSM 20436 / JCM 1195 / Bd1)
1 reaction and 1 gene.
The model assigns no subsystems; reactions are grouped by the KEGG pathway of their KEGG reaction, so a group may be only a fragment of its pathway. Arrows are two-way because the pipeline did not curate directions.

1. sedoheptulose-7-phosphate:D-glyceraldehyde-3-phosphate glycolaldehydetransferase (MNXR60191_i), EC 2.2.1.-, 2.2.1.1
   sedoheptulose 7-phosphate(2-) + 1-deoxy-1-imino-D-erythrose 4-phosphate ⇌ 3-amino-3-deoxy-D-fructose 6-phosphate + D-ribose 5-phosphate  (intracellular)
   Genes: BDP_1145